Cysteine and methionine metabolism in an organism or community that the file does not name
Subsystem of M_xanthus_model_V3_hdca (BondonMickael/M_xanthus-E_coli-Predation), a genome-scale metabolic model of an organism or community that the file does not name. It holds 22 reactions and 37 genes.
The model file names no subsystems; reactions are grouped by the subsystem or pathway that their identifiers have in BiGG, VMH, KEGG or MetaCyc, so a group may be only a fragment of its pathway.

1. acetyl-CoA:L-serine O-acetyltransferase [c] (rxn00423_c), EC 2.3.1.30
   Acetyl-CoA + L-Serine <=> O-Acetyl-L-serine + CoA  (cytosol)
   Genes: MXAN_3261 and MXAN_7449 and MXAN_1572

2. O3-acetyl-L-serine:hydrogen-sulfide 2-amino-2-carboxyethyltransferase [c] (rxn00649_c), EC 2.5.1.47, 2.5.1.65
   O-Acetyl-L-serine + H2S => Acetate + L-Cysteine  (cytosol)
   Genes: MXAN_1571 and MXAN_0992

3. O-Acetyl-L-homoserine succinate-lyase (adding cysteine) (rxn02302_c), EC 2.5.1.48
   O-Acetyl-L-homoserine + L-Cysteine <=> Cystathionine + Acetate + H+  (cytosol)
   Genes: MXAN_0970

4. L-Cysteine hydrogen-sulfide-lyase (deaminating; pyruvate-forming) [c] (rxn00566_c), EC 4.4.1.28, 4.1.99.1, 4.4.1.8, 4.4.1.1
   L-Cysteine + H2O => H2S + H+ + NH3 + Pyruvate  (cytosol)
   Genes: MXAN_2035

5. O4-succinyl-L-homoserine:hydrogen sulfide S-(3-amino-3-carboxypropyl)transferase [c] (rxn05957_c), EC 2.5.1.-, 2.5.1.48
   H2S + O-Succinyl-L-homoserine <=> Homocysteine + Succinate  (cytosol)
   Genes: MXAN_0970 or (MXAN_1955 and MXAN_1966)

6. 5-Methyltetrahydrofolate:L-homocysteine S-methyltransferase (rxn00693_c), EC 2.1.1.13
   5-Methyltetrahydrofolate + Homocysteine <=> L-Methionine + Tetrahydrofolate  (cytosol)
   Genes: MXAN_1971

7. ATP:L-methionine S-adenosyltransferase [c] (rxn00126_c), EC 2.5.1.6
   ATP + H2O + L-Methionine => S-Adenosyl-L-methionine + Phosphate + PPi  (cytosol)
   Genes: MXAN_6517

8. [S-adenosyl-L-methionine carboxy-lyase [(5-deoxy-5-adenosyl)(3-aminopropyl)methylsulfonium-forming]] (rxn00127_c), EC 4.1.1.50
   S-Adenosyl-L-methionine + H+ <=> S-Adenosylmethioninamine + CO2  (cytosol)
   Genes: xx

9. S-Adenosylmethioninamine:putrescine 3-aminopropyltransferase (rxn01406_c), EC 2.5.1.16
   S-Adenosylmethioninamine + Putrescine => 5-Methylthioadenosine + H+ + Spermidine  (cytosol)
   Genes: (MXAN_5093 and MXAN_1183) or (MXAN_5122 and MXAN_2295 and MXAN_5481 and MXAN_6241 and MXAN_6344)

10. S-methyl-5'-thioadenosine:phosphate S-methyl-5-thio-alpha-D-ribosyl-transferase [c] (rxn01022_c), EC 2.4.2.28
   5-Methylthioadenosine + Phosphate <=> methylthioribose-1-phosphate + Adenine  (cytosol)
   Genes: MXAN_5935 and MXAN_6386

11. 5-Methylthio-5-deoxy-D-ribose-1-phosphate ketol-isomerase (rxn03057_c), EC 5.3.1.23
   methylthioribose-1-phosphate <=> methylthioribulose-1-phosphate  (cytosol)
   Genes: MXAN_6385

12. L-methionine:oxidized-thioredoxin S-oxidoreductase (rxn06077_c), EC 1.8.4.14, 1.8.4.13
   H2O + L-Methionine + trdox <=> L-Methionine S-oxide + trdrd  (cytosol)
   Genes: (MXAN_6864 and MXAN_7060) or MXAN_3336

13. O-acetyl-L-homoserine acetate-lyase (L-homocysteine forming) [c] (rxn06078_c)
   O-Acetyl-L-homoserine + trdrd + H2S2O3 => Acetate + H+ + Homocysteine + Sulfite + trdox  (cytosol)
   Genes: MXAN_1955 and MXAN_1966

14. S-Adenosyl-L-homocysteine hydrolase (rxn00141_c), EC 3.3.1.1
   S-Adenosyl-homocysteine + H2O <=> Adenosine + Homocysteine  (cytosol)
   Genes: MXAN_6516 and MXAN_1246

15. 2-keto-4-methylthiobutyrate transamination (rxn05108_c), EC 2.6.1.5, 2.6.1.57
   4-methylthio 2-oxobutyrate + L-Glutamate <=> 2-Oxoglutarate + L-Methionine  (cytosol)
   Genes: MXAN_3751

16. L-Cysteine:2-oxoglutarate aminotransferase (rxn00647_c), EC 2.6.1.1, 2.6.1.3
   2-Oxoglutarate + L-Cysteine <=> L-Glutamate + Mercaptopyruvate  (cytosol)
   Genes: MXAN_3386 and MXAN_1407 and MXAN_1123 and MXAN_1746 and MXAN_0556 and MXAN_1600 and MXAN_0531 and MXAN_3751

17. L-Cysteate:2-oxoglutarate aminotransferase (rxn01757_c), EC 2.6.1.1
   L-Cysteate + 2-Oxoglutarate <=> 3-Sulfopyruvate + L-Glutamate  (cytosol)
   Genes: MXAN_3386 and MXAN_1407 and MXAN_1123 and MXAN_1746 and MXAN_0556 and MXAN_1600 and MXAN_0531 and MXAN_3751

18. O-Succinyl-L-homoserine succinate-lyase (deaminating; 2-oxobutanoate-forming) [c] (rxn00740_c), EC 2.5.1.48, 4.3.1.-
   H2O + O-Succinyl-L-homoserine <=> 2-Oxobutyrate + H+ + NH3 + Succinate  (cytosol)
   Genes: MXAN_0970

19. O-Succinyl-L-homoserine succinate-lyase (adding cysteine) [c] (rxn15395_c), EC 4.2.99.9, 2.5.1.48
   L-Cysteine + O-Succinyl-L-homoserine <=> L-Cystathionine + H+ + Succinate  (cytosol)
   Genes: MXAN_0970 or (MXAN_1955 and MXAN_1966)

20. O-acetyl-L-homoserine:hydrogen sulfide S-(3-amino-3-carboxypropyl)transferase [c] (rxn00952_c), EC 2.5.1.49, 4.2.99.10
   O-Acetyl-L-homoserine + H2S => Acetate + Homocysteine  (cytosol)
   Genes: MXAN_1955 and MXAN_1966

21. RXN-721 (rxn28338_c)
   O-Acetyl-L-homoserine + L-Cysteine => L-Cystathionine + Acetate + H+  (cytosol)
   Genes: MXAN_0970

22. Acetyl-CoA:L-homoserine O-acetyltransferase (rxn01303_c), EC 2.3.1.31
   Acetyl-CoA + L-Homoserine => O-Acetyl-L-homoserine + CoA  (cytosol)
   Genes: MXAN_4158 and MXAN_5902

Genes: MXAN_3261, MXAN_7449, MXAN_1572, MXAN_1571, MXAN_0992, MXAN_6385, MXAN_5935, MXAN_6386, MXAN_0970, MXAN_1955, MXAN_1966, MXAN_2035, MXAN_6517, MXAN_3386, MXAN_1407, MXAN_1123, MXAN_1746, MXAN_0556, MXAN_1600, MXAN_0531, MXAN_3751, MXAN_6864, MXAN_7060, MXAN_3336, MXAN_4158, MXAN_5902, MXAN_1971, MXAN_5093, MXAN_1183, MXAN_5122, MXAN_2295, MXAN_5481, MXAN_6241, MXAN_6344, MXAN_6516, MXAN_1246, xx